One subsystem of AGORA2 Escherichia coli FVEC1302, a genome-scale metabolic model of Escherichia coli FVEC1302, version 2.01: 7 reactions and 15 genes.

- D-Glucose 1-phosphate + GTP + H+ → GDP-glucose + Diphosphate in the cytosol. GTP:alpha-D-glucose-1-phosphate guanylyltransferase, encoded by WP_000011612.1 or ECFG_RS05555 or WP_000030749.1 or ECFG_RS16790.
- CDP-3,6-dideoxy-D-glucose ⇌ CDP-3,6-dideoxy-D-mannose in the cytosol. CDP-3,6-dideoxy-D-glucose 2-epimerase, encoded by ECFG_RS01330.
- ADP + D-Glucose 1-phosphate + H+ ⇌ ADP alpha-D-glucoside(2-) + phosphate in the cytosol. ADP:glucose-1-phosphate adenylyltransferase, encoded by WP_001090392.1.
- dTTP + D-Glucose 1-phosphate + H+ → dTDP-glucose(2-) + Diphosphate in the cytosol. Glucose-1-Phosphate Thymidylyltransferase (EC 2.7.7.24), encoded by ECFG_RS0124965 or ECFG_RS01315 or WP_000676063.1.
- dTDP-glucose(2-) → dTDP-4-dehydro-6-deoxy-alpha-D-glucose(2-) + H2O in the cytosol. DTDPglucose 4, 6-Dehydratase (EC 4.2.1.46), encoded by WP_001226594.1 or ECFG_RS01320.
- ADP + H+ + alpha-D-Ribose 5-phosphate ⇌ ADPribose + phosphate in the cytosol. ADP:D-ribose-5-phosphate adenylyltransferase, encoded by WP_000859527.1 or ECFG_RS20590.
- ATP + alpha-D-Ribose 5-phosphate ⇌ ADP + H+ + D-Ribose 1,5-bisphosphate in the cytosol. ATP:D-ribose-5-phosphate 1-phosphotransferase, encoded by WP_000068076.1 or ECFG_RS14815.

Subsystem: Nucleotide sugar metabolism